ecModel_batch (SysBioChalmers/EnzymeConstrained_humanModels): Beta oxidation of even-chain fatty acids (mitochondrial) (part 1 of 2)
Organism: Homo sapiens
311 reactions and 12 genes.

1. (arm) (arm_HMR_3107)
   docosanoyl-CoA + FAD => pmet_HMR_3107  (mitochondria)
   Genes: ACADVL or ACADM or ACAD9

2. (No1) (HMR_3107No1)
   6.825e-06 prot_P49748 [extracellular] + pmet_HMR_3107 [mitochondria] => (2E)-docosenoyl-CoA [mitochondria] + FADH2 [mitochondria]
   Genes: ACADVL

3. (No1) (HMR_3108No1)
   (2E)-docosenoyl-CoA [mitochondria] + H2O [mitochondria] + 4.9017e-08 prot_P30084 [extracellular] + 4.9017e-08 prot_P40939 [extracellular] + 4.9017e-08 prot_Q08426 [extracellular] => 3-hydroxydocosanoyl-CoA [mitochondria]
   Genes: HADHA and EHHADH and ECHS1

4. (No1) (HMR_3109No1)
   3-hydroxydocosanoyl-CoA [mitochondria] + NAD+ [mitochondria] + 1.5288e-07 prot_P40939 [extracellular] + 1.5288e-07 prot_Q16836 [extracellular] + 1.5288e-07 prot_Q99714 [extracellular] => 3-oxodocosanoyl-CoA [mitochondria] + H+ [mitochondria] + NADH [mitochondria]
   Genes: HSD17B10 and HADHA and HADH

5. (No1) (HMR_3110No1)
   3-oxodocosanoyl-CoA [mitochondria] + CoA [mitochondria] + 1.8769e-05 prot_P40939 [extracellular] + 1.8769e-05 prot_P42765 [extracellular] + 1.8769e-05 prot_P55084 [extracellular] => acetyl-CoA [mitochondria] + eicosanoyl-CoA [mitochondria]
   Genes: HADHA and HADHB and ACAA2

6. (arm) (arm_HMR_3111)
   eicosanoyl-CoA + FAD => pmet_HMR_3111  (mitochondria)
   Genes: ACADVL or ACADM or ACAD9

7. (No1) (HMR_3111No1)
   6.825e-06 prot_P49748 [extracellular] + pmet_HMR_3111 [mitochondria] => (2E)-eicosenoyl-CoA [mitochondria] + FADH2 [mitochondria]
   Genes: ACADVL

8. (No1) (HMR_3112No1)
   (2E)-eicosenoyl-CoA [mitochondria] + H2O [mitochondria] + 4.9017e-08 prot_P30084 [extracellular] + 4.9017e-08 prot_P40939 [extracellular] + 4.9017e-08 prot_Q08426 [extracellular] => 3-hydroxyeicosanoyl-CoA [mitochondria]
   Genes: HADHA and EHHADH and ECHS1

9. (No1) (HMR_3113No1)
   3-hydroxyeicosanoyl-CoA [mitochondria] + NAD+ [mitochondria] + 1.5288e-07 prot_P40939 [extracellular] + 1.5288e-07 prot_Q16836 [extracellular] + 1.5288e-07 prot_Q99714 [extracellular] => 3-oxoeicosanoyl-CoA [mitochondria] + H+ [mitochondria] + NADH [mitochondria]
   Genes: HSD17B10 and HADHA and HADH

10. (No1) (HMR_3114No1)
   3-oxoeicosanoyl-CoA [mitochondria] + CoA [mitochondria] + 1.8769e-05 prot_P40939 [extracellular] + 1.8769e-05 prot_P42765 [extracellular] + 1.8769e-05 prot_P55084 [extracellular] => acetyl-CoA [mitochondria] + stearoyl-CoA [mitochondria]
   Genes: HADHA and HADHB and ACAA2

11. (arm) (arm_HMR_3115)
   FAD + stearoyl-CoA => pmet_HMR_3115  (mitochondria)
   Genes: ACADVL or ACADM or ACAD9

12. (No1) (HMR_3115No1)
   6.825e-06 prot_P49748 [extracellular] + pmet_HMR_3115 [mitochondria] => (2E)-octadecenoyl-CoA [mitochondria] + FADH2 [mitochondria]
   Genes: ACADVL

13. (No1) (HMR_3116No1)
   (2E)-octadecenoyl-CoA [mitochondria] + H2O [mitochondria] + 4.9017e-08 prot_P30084 [extracellular] + 4.9017e-08 prot_P40939 [extracellular] + 4.9017e-08 prot_Q08426 [extracellular] => 3-hydroxyoctadecanoyl-CoA [mitochondria]
   Genes: HADHA and EHHADH and ECHS1

14. (No1) (HMR_3117No1)
   3-hydroxyoctadecanoyl-CoA [mitochondria] + NAD+ [mitochondria] + 1.5288e-07 prot_P40939 [extracellular] + 1.5288e-07 prot_Q16836 [extracellular] + 1.5288e-07 prot_Q99714 [extracellular] => 3-oxooctadecanoyl-CoA [mitochondria] + H+ [mitochondria] + NADH [mitochondria]
   Genes: HSD17B10 and HADHA and HADH

15. (No1) (HMR_3118No1)
   3-oxooctadecanoyl-CoA [mitochondria] + CoA [mitochondria] + 1.8769e-05 prot_P40939 [extracellular] + 1.8769e-05 prot_P42765 [extracellular] + 1.8769e-05 prot_P55084 [extracellular] => acetyl-CoA [mitochondria] + palmitoyl-CoA [mitochondria]
   Genes: HADHA and HADHB and ACAA2

16. (arm) (arm_HMR_3121)
   FAD + palmitoyl-CoA => pmet_HMR_3121  (mitochondria)
   Genes: ACADVL or ACADM or ACAD9

17. (No1) (HMR_3121No1)
   0.00012801 prot_P49748 [extracellular] + pmet_HMR_3121 [mitochondria] => (2E)-hexadecenoyl-CoA [mitochondria] + FADH2 [mitochondria]
   Genes: ACADVL

18. (No1) (HMR_3122No1)
   (2E)-hexadecenoyl-CoA [mitochondria] + H2O [mitochondria] + 4.9017e-08 prot_P30084 [extracellular] + 4.9017e-08 prot_P40939 [extracellular] + 4.9017e-08 prot_Q08426 [extracellular] => (S)-3-hydroxyhexadecanoyl-CoA [mitochondria]
   Genes: HADHA and EHHADH and ECHS1

19. (No1) (HMR_3123No1)
   (S)-3-hydroxyhexadecanoyl-CoA [mitochondria] + NAD+ [mitochondria] + 1.5288e-07 prot_P40939 [extracellular] + 1.5288e-07 prot_Q16836 [extracellular] + 1.5288e-07 prot_Q99714 [extracellular] => 3-oxopalmitoyl-CoA [mitochondria] + H+ [mitochondria] + NADH [mitochondria]
   Genes: HSD17B10 and HADHA and HADH

20. (No1) (HMR_3125No1)
   3-oxopalmitoyl-CoA [mitochondria] + CoA [mitochondria] + 1.8769e-05 prot_P40939 [extracellular] + 1.8769e-05 prot_P42765 [extracellular] + 1.8769e-05 prot_P55084 [extracellular] => acetyl-CoA [mitochondria] + myristoyl-CoA [mitochondria]
   Genes: HADHA and HADHB and ACAA2

21. (arm) (arm_HMR_3128)
   FAD + myristoyl-CoA => pmet_HMR_3128  (mitochondria)
   Genes: ACADVL or ACADM or ACAD9

22. (No1) (HMR_3128No1)
   6.825e-06 prot_P49748 [extracellular] + pmet_HMR_3128 [mitochondria] => (2E)-tetradecenoyl-CoA [mitochondria] + FADH2 [mitochondria]
   Genes: ACADVL

23. (No1) (HMR_3129No1)
   (2E)-tetradecenoyl-CoA [mitochondria] + H2O [mitochondria] + 4.9017e-08 prot_P30084 [extracellular] + 4.9017e-08 prot_P40939 [extracellular] + 4.9017e-08 prot_Q08426 [extracellular] => (S)-3-hydroxytetradecanoyl-CoA [mitochondria]
   Genes: HADHA and EHHADH and ECHS1

24. (No1) (HMR_3130No1)
   (S)-3-hydroxytetradecanoyl-CoA [mitochondria] + NAD+ [mitochondria] + 1.5288e-07 prot_P40939 [extracellular] + 1.5288e-07 prot_Q16836 [extracellular] + 1.5288e-07 prot_Q99714 [extracellular] => 3-oxotetradecanoyl-CoA [mitochondria] + H+ [mitochondria] + NADH [mitochondria]
   Genes: HSD17B10 and HADHA and HADH

25. (No1) (HMR_3132No1)
   3-oxotetradecanoyl-CoA [mitochondria] + CoA [mitochondria] + 1.8769e-05 prot_P40939 [extracellular] + 1.8769e-05 prot_P42765 [extracellular] + 1.8769e-05 prot_P55084 [extracellular] => acetyl-CoA [mitochondria] + lauroyl-CoA [mitochondria]
   Genes: HADHA and HADHB and ACAA2

26. (arm) (arm_HMR_3135)
   FAD + lauroyl-CoA => pmet_HMR_3135  (mitochondria)
   Genes: ACADVL or ACADM or ACAD9

27. (No1) (HMR_3135No1)
   6.825e-06 prot_P49748 [extracellular] + pmet_HMR_3135 [mitochondria] => (2E)-dodecenoyl-CoA [mitochondria] + FADH2 [mitochondria]
   Genes: ACADVL

28. (No1) (HMR_3136No1)
   (2E)-dodecenoyl-CoA [mitochondria] + H2O [mitochondria] + 4.9017e-08 prot_P30084 [extracellular] + 4.9017e-08 prot_P40939 [extracellular] + 4.9017e-08 prot_Q08426 [extracellular] => (S)-3-hydroxydodecanoyl-CoA [mitochondria]
   Genes: HADHA and EHHADH and ECHS1

29. (No1) (HMR_3137No1)
   (S)-3-hydroxydodecanoyl-CoA [mitochondria] + NAD+ [mitochondria] + 1.5288e-07 prot_P40939 [extracellular] + 1.5288e-07 prot_Q16836 [extracellular] + 1.5288e-07 prot_Q99714 [extracellular] => 3-oxododecanoyl-CoA [mitochondria] + H+ [mitochondria] + NADH [mitochondria]
   Genes: HSD17B10 and HADHA and HADH

30. (No1) (HMR_3139No1)
   3-oxododecanoyl-CoA [mitochondria] + CoA [mitochondria] + 1.8769e-05 prot_P40939 [extracellular] + 1.8769e-05 prot_P42765 [extracellular] + 1.8769e-05 prot_P55084 [extracellular] => acetyl-CoA [mitochondria] + decanoyl-CoA [mitochondria]
   Genes: HADHA and HADHB and ACAA2

31. (arm) (arm_HMR_3142)
   decanoyl-CoA + FAD => pmet_HMR_3142  (mitochondria)
   Genes: ACADM or ACAD9

32. (No1) (HMR_3142No1)
   2.3742e-05 prot_P11310 [extracellular] + pmet_HMR_3142 [mitochondria] => (2E)-decenoyl-CoA [mitochondria] + FADH2 [mitochondria]
   Genes: ACADM

33. (No1) (HMR_3143No1)
   (2E)-decenoyl-CoA [mitochondria] + H2O [mitochondria] + 4.9017e-08 prot_P30084 [extracellular] + 4.9017e-08 prot_P40939 [extracellular] + 4.9017e-08 prot_Q08426 [extracellular] => (S)-hydroxydecanoyl-CoA [mitochondria]
   Genes: HADHA and EHHADH and ECHS1

34. (No1) (HMR_3144No1)
   (S)-hydroxydecanoyl-CoA [mitochondria] + NAD+ [mitochondria] + 1.5288e-07 prot_P40939 [extracellular] + 1.5288e-07 prot_Q16836 [extracellular] + 1.5288e-07 prot_Q99714 [extracellular] => 3-oxodecanoyl-CoA [mitochondria] + H+ [mitochondria] + NADH [mitochondria]
   Genes: HSD17B10 and HADHA and HADH

35. (No1) (HMR_3146No1)
   3-oxodecanoyl-CoA [mitochondria] + CoA [mitochondria] + 1.8769e-05 prot_P40939 [extracellular] + 1.8769e-05 prot_P42765 [extracellular] + 1.8769e-05 prot_P55084 [extracellular] => acetyl-CoA [mitochondria] + octanoyl-CoA [mitochondria]
   Genes: HADHA and HADHB and ACAA2

36. (arm) (arm_HMR_3149)
   FAD + octanoyl-CoA => pmet_HMR_3149  (mitochondria)
   Genes: ACADM or ACAD9

37. (No1) (HMR_3149No1)
   1.4468e-05 prot_P11310 [extracellular] + pmet_HMR_3149 [mitochondria] => (2E)-octenoyl-CoA [mitochondria] + FADH2 [mitochondria]
   Genes: ACADM

38. (No1) (HMR_3150No1)
   (2E)-octenoyl-CoA [mitochondria] + H2O [mitochondria] + 4.9017e-08 prot_P30084 [extracellular] + 4.9017e-08 prot_P40939 [extracellular] + 4.9017e-08 prot_Q08426 [extracellular] => (S)-hydroxyoctanoyl-CoA [mitochondria]
   Genes: HADHA and EHHADH and ECHS1

39. (No1) (HMR_3151No1)
   (S)-hydroxyoctanoyl-CoA [mitochondria] + NAD+ [mitochondria] + 1.5288e-07 prot_P40939 [extracellular] + 1.5288e-07 prot_Q16836 [extracellular] + 1.5288e-07 prot_Q99714 [extracellular] => 3-oxooctanoyl-CoA [mitochondria] + H+ [mitochondria] + NADH [mitochondria]
   Genes: HSD17B10 and HADHA and HADH

40. (No1) (HMR_3153No1)
   3-oxooctanoyl-CoA [mitochondria] + CoA [mitochondria] + 1.8769e-05 prot_P40939 [extracellular] + 1.8769e-05 prot_P42765 [extracellular] + 1.8769e-05 prot_P55084 [extracellular] => acetyl-CoA [mitochondria] + hexanoyl-CoA [mitochondria]
   Genes: HADHA and HADHB and ACAA2

41. (No1) (HMR_3156No1)
   FAD [mitochondria] + hexanoyl-CoA [mitochondria] + 1.6534e-05 prot_P45954 [extracellular] => (2E)-hexenoyl-CoA [mitochondria] + FADH2 [mitochondria]
   Genes: ACADSB

42. (No1) (HMR_3157No1)
   (2E)-hexenoyl-CoA [mitochondria] + H2O [mitochondria] + 4.9017e-08 prot_P30084 [extracellular] + 4.9017e-08 prot_P40939 [extracellular] + 4.9017e-08 prot_Q08426 [extracellular] => (S)-hydroxyhexanoyl-CoA [mitochondria]
   Genes: HADHA and EHHADH and ECHS1

43. (No1) (HMR_3158No1)
   (S)-hydroxyhexanoyl-CoA [mitochondria] + NAD+ [mitochondria] + 1.5288e-07 prot_P40939 [extracellular] + 1.5288e-07 prot_Q16836 [extracellular] + 1.5288e-07 prot_Q99714 [extracellular] => 3-oxohexanoyl-CoA [mitochondria] + H+ [mitochondria] + NADH [mitochondria]
   Genes: HSD17B10 and HADHA and HADH

44. (No1) (HMR_3160No1)
   3-oxohexanoyl-CoA [mitochondria] + CoA [mitochondria] + 1.8769e-05 prot_P40939 [extracellular] + 1.8769e-05 prot_P42765 [extracellular] + 1.8769e-05 prot_P55084 [extracellular] => acetyl-CoA [mitochondria] + butyryl-CoA [mitochondria]
   Genes: HADHA and HADHB and ACAA2

45. (No2) (HMR_3149No2)
   2.8637e-08 prot_Q9H845 [extracellular] + pmet_HMR_3149 [mitochondria] => (2E)-octenoyl-CoA [mitochondria] + FADH2 [mitochondria]
   Genes: ACAD9

46. (No2) (HMR_3142No2)
   2.8637e-08 prot_Q9H845 [extracellular] + pmet_HMR_3142 [mitochondria] => (2E)-decenoyl-CoA [mitochondria] + FADH2 [mitochondria]
   Genes: ACAD9

47. (No2) (HMR_3135No2)
   1.4468e-05 prot_P11310 [extracellular] + pmet_HMR_3135 [mitochondria] => (2E)-dodecenoyl-CoA [mitochondria] + FADH2 [mitochondria]
   Genes: ACADM

48. (No3) (HMR_3135No3)
   2.8637e-08 prot_Q9H845 [extracellular] + pmet_HMR_3135 [mitochondria] => (2E)-dodecenoyl-CoA [mitochondria] + FADH2 [mitochondria]
   Genes: ACAD9

49. (No2) (HMR_3128No2)
   1.4468e-05 prot_P11310 [extracellular] + pmet_HMR_3128 [mitochondria] => (2E)-tetradecenoyl-CoA [mitochondria] + FADH2 [mitochondria]
   Genes: ACADM

50. (No3) (HMR_3128No3)
   2.8637e-08 prot_Q9H845 [extracellular] + pmet_HMR_3128 [mitochondria] => (2E)-tetradecenoyl-CoA [mitochondria] + FADH2 [mitochondria]
   Genes: ACAD9

51. (No2) (HMR_3121No2)
   1.4468e-05 prot_P11310 [extracellular] + pmet_HMR_3121 [mitochondria] => (2E)-hexadecenoyl-CoA [mitochondria] + FADH2 [mitochondria]
   Genes: ACADM

52. (No3) (HMR_3121No3)
   2.8637e-08 prot_Q9H845 [extracellular] + pmet_HMR_3121 [mitochondria] => (2E)-hexadecenoyl-CoA [mitochondria] + FADH2 [mitochondria]
   Genes: ACAD9

53. (No2) (HMR_3115No2)
   1.4468e-05 prot_P11310 [extracellular] + pmet_HMR_3115 [mitochondria] => (2E)-octadecenoyl-CoA [mitochondria] + FADH2 [mitochondria]
   Genes: ACADM

54. (No3) (HMR_3115No3)
   2.8637e-08 prot_Q9H845 [extracellular] + pmet_HMR_3115 [mitochondria] => (2E)-octadecenoyl-CoA [mitochondria] + FADH2 [mitochondria]
   Genes: ACAD9

55. (No2) (HMR_3111No2)
   1.4468e-05 prot_P11310 [extracellular] + pmet_HMR_3111 [mitochondria] => (2E)-eicosenoyl-CoA [mitochondria] + FADH2 [mitochondria]
   Genes: ACADM

56. (No3) (HMR_3111No3)
   2.8637e-08 prot_Q9H845 [extracellular] + pmet_HMR_3111 [mitochondria] => (2E)-eicosenoyl-CoA [mitochondria] + FADH2 [mitochondria]
   Genes: ACAD9

57. (No2) (HMR_3107No2)
   1.4468e-05 prot_P11310 [extracellular] + pmet_HMR_3107 [mitochondria] => (2E)-docosenoyl-CoA [mitochondria] + FADH2 [mitochondria]
   Genes: ACADM

58. (No3) (HMR_3107No3)
   2.8637e-08 prot_Q9H845 [extracellular] + pmet_HMR_3107 [mitochondria] => (2E)-docosenoyl-CoA [mitochondria] + FADH2 [mitochondria]
   Genes: ACAD9

59. (arm) (arm_HMR_3398)
   (9E)-tetradecenoyl-CoA + 6 CoA + 5 FAD + 6 H2O + 6 NAD+ => pmet_HMR_3398  (mitochondria)
   Genes: ACAA1 or HSD17B10 or ACADVL or HADHA or ACADM or ECHS1 or HADHB or HADH or ACAA2 or ACAD9

60. (No1) (HMR_3398No1)
   1.8769e-05 prot_P09110 [extracellular] + pmet_HMR_3398 [mitochondria] => 7 acetyl-CoA [mitochondria] + 5 FADH2 [mitochondria] + 6 H+ [mitochondria] + 6 NADH [mitochondria]
   Genes: ACAA1

61. (No2) (HMR_3398No2)
   9.1726e-07 prot_Q99714 [extracellular] + pmet_HMR_3398 [mitochondria] => 7 acetyl-CoA [mitochondria] + 5 FADH2 [mitochondria] + 6 H+ [mitochondria] + 6 NADH [mitochondria]
   Genes: HSD17B10

62. (No3) (HMR_3398No3)
   6.825e-06 prot_P49748 [extracellular] + pmet_HMR_3398 [mitochondria] => 7 acetyl-CoA [mitochondria] + 5 FADH2 [mitochondria] + 6 H+ [mitochondria] + 6 NADH [mitochondria]
   Genes: ACADVL

63. (No4) (HMR_3398No4)
   2.3837e-06 prot_P40939 [extracellular] + pmet_HMR_3398 [mitochondria] => 7 acetyl-CoA [mitochondria] + 5 FADH2 [mitochondria] + 6 H+ [mitochondria] + 6 NADH [mitochondria]
   Genes: HADHA

64. (No5) (HMR_3398No5)
   1.4468e-05 prot_P11310 [extracellular] + pmet_HMR_3398 [mitochondria] => 7 acetyl-CoA [mitochondria] + 5 FADH2 [mitochondria] + 6 H+ [mitochondria] + 6 NADH [mitochondria]
   Genes: ACADM

65. (No6) (HMR_3398No6)
   4.9017e-08 prot_P30084 [extracellular] + pmet_HMR_3398 [mitochondria] => 7 acetyl-CoA [mitochondria] + 5 FADH2 [mitochondria] + 6 H+ [mitochondria] + 6 NADH [mitochondria]
   Genes: ECHS1

66. (No7) (HMR_3398No7)
   1.8769e-05 prot_P55084 [extracellular] + pmet_HMR_3398 [mitochondria] => 7 acetyl-CoA [mitochondria] + 5 FADH2 [mitochondria] + 6 H+ [mitochondria] + 6 NADH [mitochondria]
   Genes: HADHB

67. (No8) (HMR_3398No8)
   9.1726e-07 prot_Q16836 [extracellular] + pmet_HMR_3398 [mitochondria] => 7 acetyl-CoA [mitochondria] + 5 FADH2 [mitochondria] + 6 H+ [mitochondria] + 6 NADH [mitochondria]
   Genes: HADH

68. (No9) (HMR_3398No9)
   1.8769e-05 prot_P42765 [extracellular] + pmet_HMR_3398 [mitochondria] => 7 acetyl-CoA [mitochondria] + 5 FADH2 [mitochondria] + 6 H+ [mitochondria] + 6 NADH [mitochondria]
   Genes: ACAA2

69. (No10) (HMR_3398No10)
   2.8637e-08 prot_Q9H845 [extracellular] + pmet_HMR_3398 [mitochondria] => 7 acetyl-CoA [mitochondria] + 5 FADH2 [mitochondria] + 6 H+ [mitochondria] + 6 NADH [mitochondria]
   Genes: ACAD9

70. (arm) (arm_HMR_3406)
   (13Z)-octadecenoyl-CoA + 8 CoA + 7 FAD + 8 H2O + 8 NAD+ => pmet_HMR_3406  (mitochondria)
   Genes: ACAA1 or HSD17B10 or ACADVL or HADHA or ACADM or ECHS1 or HADHB or HADH or ACAA2 or ACAD9

71. (No1) (HMR_3406No1)
   1.8769e-05 prot_P09110 [extracellular] + pmet_HMR_3406 [mitochondria] => 9 acetyl-CoA [mitochondria] + 7 FADH2 [mitochondria] + 8 H+ [mitochondria] + 8 NADH [mitochondria]
   Genes: ACAA1

72. (No2) (HMR_3406No2)
   1.223e-06 prot_Q99714 [extracellular] + pmet_HMR_3406 [mitochondria] => 9 acetyl-CoA [mitochondria] + 7 FADH2 [mitochondria] + 8 H+ [mitochondria] + 8 NADH [mitochondria]
   Genes: HSD17B10

73. (No3) (HMR_3406No3)
   6.825e-06 prot_P49748 [extracellular] + pmet_HMR_3406 [mitochondria] => 9 acetyl-CoA [mitochondria] + 7 FADH2 [mitochondria] + 8 H+ [mitochondria] + 8 NADH [mitochondria]
   Genes: ACADVL

74. (No4) (HMR_3406No4)
   2.3837e-06 prot_P40939 [extracellular] + pmet_HMR_3406 [mitochondria] => 9 acetyl-CoA [mitochondria] + 7 FADH2 [mitochondria] + 8 H+ [mitochondria] + 8 NADH [mitochondria]
   Genes: HADHA

75. (No5) (HMR_3406No5)
   1.4468e-05 prot_P11310 [extracellular] + pmet_HMR_3406 [mitochondria] => 9 acetyl-CoA [mitochondria] + 7 FADH2 [mitochondria] + 8 H+ [mitochondria] + 8 NADH [mitochondria]
   Genes: ACADM

76. (No6) (HMR_3406No6)
   4.9017e-08 prot_P30084 [extracellular] + pmet_HMR_3406 [mitochondria] => 9 acetyl-CoA [mitochondria] + 7 FADH2 [mitochondria] + 8 H+ [mitochondria] + 8 NADH [mitochondria]
   Genes: ECHS1

77. (No7) (HMR_3406No7)
   1.8769e-05 prot_P55084 [extracellular] + pmet_HMR_3406 [mitochondria] => 9 acetyl-CoA [mitochondria] + 7 FADH2 [mitochondria] + 8 H+ [mitochondria] + 8 NADH [mitochondria]
   Genes: HADHB

78. (No8) (HMR_3406No8)
   1.223e-06 prot_Q16836 [extracellular] + pmet_HMR_3406 [mitochondria] => 9 acetyl-CoA [mitochondria] + 7 FADH2 [mitochondria] + 8 H+ [mitochondria] + 8 NADH [mitochondria]
   Genes: HADH

79. (No9) (HMR_3406No9)
   1.8769e-05 prot_P42765 [extracellular] + pmet_HMR_3406 [mitochondria] => 9 acetyl-CoA [mitochondria] + 7 FADH2 [mitochondria] + 8 H+ [mitochondria] + 8 NADH [mitochondria]
   Genes: ACAA2

80. (No10) (HMR_3406No10)
   2.8637e-08 prot_Q9H845 [extracellular] + pmet_HMR_3406 [mitochondria] => 9 acetyl-CoA [mitochondria] + 7 FADH2 [mitochondria] + 8 H+ [mitochondria] + 8 NADH [mitochondria]
   Genes: ACAD9

81. (arm) (arm_HMR_3407)
   (9E)-octadecenoyl-CoA + 8 CoA + 7 FAD + 8 H2O + 8 NAD+ => pmet_HMR_3407  (mitochondria)
   Genes: ACAA1 or HSD17B10 or ACADVL or HADHA or ACADM or ECHS1 or HADHB or HADH or ACAA2 or ACAD9

82. (No1) (HMR_3407No1)
   1.8769e-05 prot_P09110 [extracellular] + pmet_HMR_3407 [mitochondria] => 9 acetyl-CoA [mitochondria] + 7 FADH2 [mitochondria] + 8 H+ [mitochondria] + 8 NADH [mitochondria]
   Genes: ACAA1

83. (No2) (HMR_3407No2)
   1.223e-06 prot_Q99714 [extracellular] + pmet_HMR_3407 [mitochondria] => 9 acetyl-CoA [mitochondria] + 7 FADH2 [mitochondria] + 8 H+ [mitochondria] + 8 NADH [mitochondria]
   Genes: HSD17B10

84. (No3) (HMR_3407No3)
   6.825e-06 prot_P49748 [extracellular] + pmet_HMR_3407 [mitochondria] => 9 acetyl-CoA [mitochondria] + 7 FADH2 [mitochondria] + 8 H+ [mitochondria] + 8 NADH [mitochondria]
   Genes: ACADVL

85. (No4) (HMR_3407No4)
   2.3837e-06 prot_P40939 [extracellular] + pmet_HMR_3407 [mitochondria] => 9 acetyl-CoA [mitochondria] + 7 FADH2 [mitochondria] + 8 H+ [mitochondria] + 8 NADH [mitochondria]
   Genes: HADHA

86. (No5) (HMR_3407No5)
   1.4468e-05 prot_P11310 [extracellular] + pmet_HMR_3407 [mitochondria] => 9 acetyl-CoA [mitochondria] + 7 FADH2 [mitochondria] + 8 H+ [mitochondria] + 8 NADH [mitochondria]
   Genes: ACADM

87. (No6) (HMR_3407No6)
   4.9017e-08 prot_P30084 [extracellular] + pmet_HMR_3407 [mitochondria] => 9 acetyl-CoA [mitochondria] + 7 FADH2 [mitochondria] + 8 H+ [mitochondria] + 8 NADH [mitochondria]
   Genes: ECHS1

88. (No7) (HMR_3407No7)
   1.8769e-05 prot_P55084 [extracellular] + pmet_HMR_3407 [mitochondria] => 9 acetyl-CoA [mitochondria] + 7 FADH2 [mitochondria] + 8 H+ [mitochondria] + 8 NADH [mitochondria]
   Genes: HADHB

89. (No8) (HMR_3407No8)
   1.223e-06 prot_Q16836 [extracellular] + pmet_HMR_3407 [mitochondria] => 9 acetyl-CoA [mitochondria] + 7 FADH2 [mitochondria] + 8 H+ [mitochondria] + 8 NADH [mitochondria]
   Genes: HADH

90. (No9) (HMR_3407No9)
   1.8769e-05 prot_P42765 [extracellular] + pmet_HMR_3407 [mitochondria] => 9 acetyl-CoA [mitochondria] + 7 FADH2 [mitochondria] + 8 H+ [mitochondria] + 8 NADH [mitochondria]
   Genes: ACAA2

91. (No10) (HMR_3407No10)
   2.8637e-08 prot_Q9H845 [extracellular] + pmet_HMR_3407 [mitochondria] => 9 acetyl-CoA [mitochondria] + 7 FADH2 [mitochondria] + 8 H+ [mitochondria] + 8 NADH [mitochondria]
   Genes: ACAD9

92. (arm) (arm_HMR_3408)
   (7Z)-octadecenoyl-CoA + 8 CoA + 7 FAD + 8 H2O + 8 NAD+ => pmet_HMR_3408  (mitochondria)
   Genes: ACAA1 or HSD17B10 or ACADVL or HADHA or ACADM or ECHS1 or HADHB or HADH or ACAA2 or ACAD9

93. (No1) (HMR_3408No1)
   1.8769e-05 prot_P09110 [extracellular] + pmet_HMR_3408 [mitochondria] => 9 acetyl-CoA [mitochondria] + 7 FADH2 [mitochondria] + 8 H+ [mitochondria] + 8 NADH [mitochondria]
   Genes: ACAA1

94. (No2) (HMR_3408No2)
   1.223e-06 prot_Q99714 [extracellular] + pmet_HMR_3408 [mitochondria] => 9 acetyl-CoA [mitochondria] + 7 FADH2 [mitochondria] + 8 H+ [mitochondria] + 8 NADH [mitochondria]
   Genes: HSD17B10

95. (No3) (HMR_3408No3)
   6.825e-06 prot_P49748 [extracellular] + pmet_HMR_3408 [mitochondria] => 9 acetyl-CoA [mitochondria] + 7 FADH2 [mitochondria] + 8 H+ [mitochondria] + 8 NADH [mitochondria]
   Genes: ACADVL

96. (No4) (HMR_3408No4)
   2.3837e-06 prot_P40939 [extracellular] + pmet_HMR_3408 [mitochondria] => 9 acetyl-CoA [mitochondria] + 7 FADH2 [mitochondria] + 8 H+ [mitochondria] + 8 NADH [mitochondria]
   Genes: HADHA

97. (No5) (HMR_3408No5)
   1.4468e-05 prot_P11310 [extracellular] + pmet_HMR_3408 [mitochondria] => 9 acetyl-CoA [mitochondria] + 7 FADH2 [mitochondria] + 8 H+ [mitochondria] + 8 NADH [mitochondria]
   Genes: ACADM

98. (No6) (HMR_3408No6)
   4.9017e-08 prot_P30084 [extracellular] + pmet_HMR_3408 [mitochondria] => 9 acetyl-CoA [mitochondria] + 7 FADH2 [mitochondria] + 8 H+ [mitochondria] + 8 NADH [mitochondria]
   Genes: ECHS1

99. (No7) (HMR_3408No7)
   1.8769e-05 prot_P55084 [extracellular] + pmet_HMR_3408 [mitochondria] => 9 acetyl-CoA [mitochondria] + 7 FADH2 [mitochondria] + 8 H+ [mitochondria] + 8 NADH [mitochondria]
   Genes: HADHB

100. (No8) (HMR_3408No8)
   1.223e-06 prot_Q16836 [extracellular] + pmet_HMR_3408 [mitochondria] => 9 acetyl-CoA [mitochondria] + 7 FADH2 [mitochondria] + 8 H+ [mitochondria] + 8 NADH [mitochondria]
   Genes: HADH

101. (No9) (HMR_3408No9)
   1.8769e-05 prot_P42765 [extracellular] + pmet_HMR_3408 [mitochondria] => 9 acetyl-CoA [mitochondria] + 7 FADH2 [mitochondria] + 8 H+ [mitochondria] + 8 NADH [mitochondria]
   Genes: ACAA2

102. (No10) (HMR_3408No10)
   2.8637e-08 prot_Q9H845 [extracellular] + pmet_HMR_3408 [mitochondria] => 9 acetyl-CoA [mitochondria] + 7 FADH2 [mitochondria] + 8 H+ [mitochondria] + 8 NADH [mitochondria]
   Genes: ACAD9

103. (arm) (arm_HMR_3409)
   (6Z,9Z)-octadecadienoyl-CoA + 8 CoA + 6 FAD + 8 H2O + 8 NAD+ => pmet_HMR_3409  (mitochondria)
   Genes: ACAA1 or HSD17B10 or ACADVL or HADHA or ACADM or ECHS1 or HADHB or HADH or ACAA2 or ACAD9

104. (No1) (HMR_3409No1)
   1.8769e-05 prot_P09110 [extracellular] + pmet_HMR_3409 [mitochondria] => 9 acetyl-CoA [mitochondria] + 6 FADH2 [mitochondria] + 8 H+ [mitochondria] + 8 NADH [mitochondria]
   Genes: ACAA1

105. (No2) (HMR_3409No2)
   1.223e-06 prot_Q99714 [extracellular] + pmet_HMR_3409 [mitochondria] => 9 acetyl-CoA [mitochondria] + 6 FADH2 [mitochondria] + 8 H+ [mitochondria] + 8 NADH [mitochondria]
   Genes: HSD17B10

106. (No3) (HMR_3409No3)
   6.825e-06 prot_P49748 [extracellular] + pmet_HMR_3409 [mitochondria] => 9 acetyl-CoA [mitochondria] + 6 FADH2 [mitochondria] + 8 H+ [mitochondria] + 8 NADH [mitochondria]
   Genes: ACADVL

107. (No4) (HMR_3409No4)
   2.3837e-06 prot_P40939 [extracellular] + pmet_HMR_3409 [mitochondria] => 9 acetyl-CoA [mitochondria] + 6 FADH2 [mitochondria] + 8 H+ [mitochondria] + 8 NADH [mitochondria]
   Genes: HADHA

108. (No5) (HMR_3409No5)
   1.4468e-05 prot_P11310 [extracellular] + pmet_HMR_3409 [mitochondria] => 9 acetyl-CoA [mitochondria] + 6 FADH2 [mitochondria] + 8 H+ [mitochondria] + 8 NADH [mitochondria]
   Genes: ACADM

109. (No6) (HMR_3409No6)
   4.9017e-08 prot_P30084 [extracellular] + pmet_HMR_3409 [mitochondria] => 9 acetyl-CoA [mitochondria] + 6 FADH2 [mitochondria] + 8 H+ [mitochondria] + 8 NADH [mitochondria]
   Genes: ECHS1

110. (No7) (HMR_3409No7)
   1.8769e-05 prot_P55084 [extracellular] + pmet_HMR_3409 [mitochondria] => 9 acetyl-CoA [mitochondria] + 6 FADH2 [mitochondria] + 8 H+ [mitochondria] + 8 NADH [mitochondria]
   Genes: HADHB

111. (No8) (HMR_3409No8)
   1.223e-06 prot_Q16836 [extracellular] + pmet_HMR_3409 [mitochondria] => 9 acetyl-CoA [mitochondria] + 6 FADH2 [mitochondria] + 8 H+ [mitochondria] + 8 NADH [mitochondria]
   Genes: HADH

112. (No9) (HMR_3409No9)
   1.8769e-05 prot_P42765 [extracellular] + pmet_HMR_3409 [mitochondria] => 9 acetyl-CoA [mitochondria] + 6 FADH2 [mitochondria] + 8 H+ [mitochondria] + 8 NADH [mitochondria]
   Genes: ACAA2

113. (No10) (HMR_3409No10)
   2.8637e-08 prot_Q9H845 [extracellular] + pmet_HMR_3409 [mitochondria] => 9 acetyl-CoA [mitochondria] + 6 FADH2 [mitochondria] + 8 H+ [mitochondria] + 8 NADH [mitochondria]
   Genes: ACAD9

114. (arm) (arm_HMR_3411)
   9-eicosenoyl-CoA + 9 CoA + 8 FAD + 9 H2O + 9 NAD+ => pmet_HMR_3411  (mitochondria)
   Genes: ACAA1 or HSD17B10 or ACADVL or HADHA or ACADM or ECHS1 or HADHB or HADH or ACAA2 or ACAD9

115. (No1) (HMR_3411No1)
   1.8769e-05 prot_P09110 [extracellular] + pmet_HMR_3411 [mitochondria] => 10 acetyl-CoA [mitochondria] + 8 FADH2 [mitochondria] + 9 H+ [mitochondria] + 9 NADH [mitochondria]
   Genes: ACAA1

116. (No2) (HMR_3411No2)
   1.3759e-06 prot_Q99714 [extracellular] + pmet_HMR_3411 [mitochondria] => 10 acetyl-CoA [mitochondria] + 8 FADH2 [mitochondria] + 9 H+ [mitochondria] + 9 NADH [mitochondria]
   Genes: HSD17B10

117. (No3) (HMR_3411No3)
   6.825e-06 prot_P49748 [extracellular] + pmet_HMR_3411 [mitochondria] => 10 acetyl-CoA [mitochondria] + 8 FADH2 [mitochondria] + 9 H+ [mitochondria] + 9 NADH [mitochondria]
   Genes: ACADVL

118. (No4) (HMR_3411No4)
   2.3837e-06 prot_P40939 [extracellular] + pmet_HMR_3411 [mitochondria] => 10 acetyl-CoA [mitochondria] + 8 FADH2 [mitochondria] + 9 H+ [mitochondria] + 9 NADH [mitochondria]
   Genes: HADHA

119. (No5) (HMR_3411No5)
   1.4468e-05 prot_P11310 [extracellular] + pmet_HMR_3411 [mitochondria] => 10 acetyl-CoA [mitochondria] + 8 FADH2 [mitochondria] + 9 H+ [mitochondria] + 9 NADH [mitochondria]
   Genes: ACADM

120. (No6) (HMR_3411No6)
   4.9017e-08 prot_P30084 [extracellular] + pmet_HMR_3411 [mitochondria] => 10 acetyl-CoA [mitochondria] + 8 FADH2 [mitochondria] + 9 H+ [mitochondria] + 9 NADH [mitochondria]
   Genes: ECHS1

121. (No7) (HMR_3411No7)
   1.8769e-05 prot_P55084 [extracellular] + pmet_HMR_3411 [mitochondria] => 10 acetyl-CoA [mitochondria] + 8 FADH2 [mitochondria] + 9 H+ [mitochondria] + 9 NADH [mitochondria]
   Genes: HADHB

122. (No8) (HMR_3411No8)
   1.3759e-06 prot_Q16836 [extracellular] + pmet_HMR_3411 [mitochondria] => 10 acetyl-CoA [mitochondria] + 8 FADH2 [mitochondria] + 9 H+ [mitochondria] + 9 NADH [mitochondria]
   Genes: HADH

123. (No9) (HMR_3411No9)
   1.8769e-05 prot_P42765 [extracellular] + pmet_HMR_3411 [mitochondria] => 10 acetyl-CoA [mitochondria] + 8 FADH2 [mitochondria] + 9 H+ [mitochondria] + 9 NADH [mitochondria]
   Genes: ACAA2

124. (No10) (HMR_3411No10)
   2.8637e-08 prot_Q9H845 [extracellular] + pmet_HMR_3411 [mitochondria] => 10 acetyl-CoA [mitochondria] + 8 FADH2 [mitochondria] + 9 H+ [mitochondria] + 9 NADH [mitochondria]
   Genes: ACAD9

125. (arm) (arm_HMR_3413)
   (8Z,11Z)-eicosadienoyl-CoA + 9 CoA + 7 FAD + 9 H2O + 9 NAD+ => pmet_HMR_3413  (mitochondria)
   Genes: ACAA1 or HSD17B10 or ACADVL or HADHA or ACADM or ECHS1 or HADHB or HADH or ACAA2 or ACAD9

126. (No1) (HMR_3413No1)
   1.8769e-05 prot_P09110 [extracellular] + pmet_HMR_3413 [mitochondria] => 10 acetyl-CoA [mitochondria] + 7 FADH2 [mitochondria] + 9 H+ [mitochondria] + 9 NADH [mitochondria]
   Genes: ACAA1

127. (No2) (HMR_3413No2)
   1.3759e-06 prot_Q99714 [extracellular] + pmet_HMR_3413 [mitochondria] => 10 acetyl-CoA [mitochondria] + 7 FADH2 [mitochondria] + 9 H+ [mitochondria] + 9 NADH [mitochondria]
   Genes: HSD17B10

128. (No3) (HMR_3413No3)
   6.825e-06 prot_P49748 [extracellular] + pmet_HMR_3413 [mitochondria] => 10 acetyl-CoA [mitochondria] + 7 FADH2 [mitochondria] + 9 H+ [mitochondria] + 9 NADH [mitochondria]
   Genes: ACADVL

129. (No4) (HMR_3413No4)
   2.3837e-06 prot_P40939 [extracellular] + pmet_HMR_3413 [mitochondria] => 10 acetyl-CoA [mitochondria] + 7 FADH2 [mitochondria] + 9 H+ [mitochondria] + 9 NADH [mitochondria]
   Genes: HADHA

130. (No5) (HMR_3413No5)
   1.4468e-05 prot_P11310 [extracellular] + pmet_HMR_3413 [mitochondria] => 10 acetyl-CoA [mitochondria] + 7 FADH2 [mitochondria] + 9 H+ [mitochondria] + 9 NADH [mitochondria]
   Genes: ACADM

131. (No6) (HMR_3413No6)
   4.9017e-08 prot_P30084 [extracellular] + pmet_HMR_3413 [mitochondria] => 10 acetyl-CoA [mitochondria] + 7 FADH2 [mitochondria] + 9 H+ [mitochondria] + 9 NADH [mitochondria]
   Genes: ECHS1

132. (No7) (HMR_3413No7)
   1.8769e-05 prot_P55084 [extracellular] + pmet_HMR_3413 [mitochondria] => 10 acetyl-CoA [mitochondria] + 7 FADH2 [mitochondria] + 9 H+ [mitochondria] + 9 NADH [mitochondria]
   Genes: HADHB

133. (No8) (HMR_3413No8)
   1.3759e-06 prot_Q16836 [extracellular] + pmet_HMR_3413 [mitochondria] => 10 acetyl-CoA [mitochondria] + 7 FADH2 [mitochondria] + 9 H+ [mitochondria] + 9 NADH [mitochondria]
   Genes: HADH

134. (No9) (HMR_3413No9)
   1.8769e-05 prot_P42765 [extracellular] + pmet_HMR_3413 [mitochondria] => 10 acetyl-CoA [mitochondria] + 7 FADH2 [mitochondria] + 9 H+ [mitochondria] + 9 NADH [mitochondria]
   Genes: ACAA2

135. (No10) (HMR_3413No10)
   2.8637e-08 prot_Q9H845 [extracellular] + pmet_HMR_3413 [mitochondria] => 10 acetyl-CoA [mitochondria] + 7 FADH2 [mitochondria] + 9 H+ [mitochondria] + 9 NADH [mitochondria]
   Genes: ACAD9

136. (arm) (arm_HMR_3414)
   (5Z,8Z,11Z)-eicosatrienoyl-CoA + 9 CoA + 6 FAD + 9 H2O + 9 NAD+ => pmet_HMR_3414  (mitochondria)
   Genes: ACAA1 or HSD17B10 or ACADVL or HADHA or ACADM or ECHS1 or HADHB or HADH or ACAA2 or ACAD9

137. (No1) (HMR_3414No1)
   1.8769e-05 prot_P09110 [extracellular] + pmet_HMR_3414 [mitochondria] => 10 acetyl-CoA [mitochondria] + 6 FADH2 [mitochondria] + 9 H+ [mitochondria] + 9 NADH [mitochondria]
   Genes: ACAA1

138. (No2) (HMR_3414No2)
   1.3759e-06 prot_Q99714 [extracellular] + pmet_HMR_3414 [mitochondria] => 10 acetyl-CoA [mitochondria] + 6 FADH2 [mitochondria] + 9 H+ [mitochondria] + 9 NADH [mitochondria]
   Genes: HSD17B10

139. (No3) (HMR_3414No3)
   6.825e-06 prot_P49748 [extracellular] + pmet_HMR_3414 [mitochondria] => 10 acetyl-CoA [mitochondria] + 6 FADH2 [mitochondria] + 9 H+ [mitochondria] + 9 NADH [mitochondria]
   Genes: ACADVL

140. (No4) (HMR_3414No4)
   2.3837e-06 prot_P40939 [extracellular] + pmet_HMR_3414 [mitochondria] => 10 acetyl-CoA [mitochondria] + 6 FADH2 [mitochondria] + 9 H+ [mitochondria] + 9 NADH [mitochondria]
   Genes: HADHA

141. (No5) (HMR_3414No5)
   1.4468e-05 prot_P11310 [extracellular] + pmet_HMR_3414 [mitochondria] => 10 acetyl-CoA [mitochondria] + 6 FADH2 [mitochondria] + 9 H+ [mitochondria] + 9 NADH [mitochondria]
   Genes: ACADM

142. (No6) (HMR_3414No6)
   4.9017e-08 prot_P30084 [extracellular] + pmet_HMR_3414 [mitochondria] => 10 acetyl-CoA [mitochondria] + 6 FADH2 [mitochondria] + 9 H+ [mitochondria] + 9 NADH [mitochondria]
   Genes: ECHS1

143. (No7) (HMR_3414No7)
   1.8769e-05 prot_P55084 [extracellular] + pmet_HMR_3414 [mitochondria] => 10 acetyl-CoA [mitochondria] + 6 FADH2 [mitochondria] + 9 H+ [mitochondria] + 9 NADH [mitochondria]
   Genes: HADHB

144. (No8) (HMR_3414No8)
   1.3759e-06 prot_Q16836 [extracellular] + pmet_HMR_3414 [mitochondria] => 10 acetyl-CoA [mitochondria] + 6 FADH2 [mitochondria] + 9 H+ [mitochondria] + 9 NADH [mitochondria]
   Genes: HADH

145. (No9) (HMR_3414No9)
   1.8769e-05 prot_P42765 [extracellular] + pmet_HMR_3414 [mitochondria] => 10 acetyl-CoA [mitochondria] + 6 FADH2 [mitochondria] + 9 H+ [mitochondria] + 9 NADH [mitochondria]
   Genes: ACAA2

146. (No10) (HMR_3414No10)
   2.8637e-08 prot_Q9H845 [extracellular] + pmet_HMR_3414 [mitochondria] => 10 acetyl-CoA [mitochondria] + 6 FADH2 [mitochondria] + 9 H+ [mitochondria] + 9 NADH [mitochondria]
   Genes: ACAD9

147. (arm) (arm_HMR_3416)
   (11Z)-docosenoyl-CoA + 10 CoA + 9 FAD + 10 H2O + 10 NAD+ => pmet_HMR_3416  (mitochondria)
   Genes: ACAA1 or HSD17B10 or ACADVL or HADHA or ACADM or ECHS1 or HADHB or HADH or ACAA2 or ACAD9

148. (No1) (HMR_3416No1)
   1.8769e-05 prot_P09110 [extracellular] + pmet_HMR_3416 [mitochondria] => 11 acetyl-CoA [mitochondria] + 9 FADH2 [mitochondria] + 10 H+ [mitochondria] + 10 NADH [mitochondria]
   Genes: ACAA1

149. (No2) (HMR_3416No2)
   1.5288e-06 prot_Q99714 [extracellular] + pmet_HMR_3416 [mitochondria] => 11 acetyl-CoA [mitochondria] + 9 FADH2 [mitochondria] + 10 H+ [mitochondria] + 10 NADH [mitochondria]
   Genes: HSD17B10

150. (No3) (HMR_3416No3)
   6.825e-06 prot_P49748 [extracellular] + pmet_HMR_3416 [mitochondria] => 11 acetyl-CoA [mitochondria] + 9 FADH2 [mitochondria] + 10 H+ [mitochondria] + 10 NADH [mitochondria]
   Genes: ACADVL

151. (No4) (HMR_3416No4)
   2.3837e-06 prot_P40939 [extracellular] + pmet_HMR_3416 [mitochondria] => 11 acetyl-CoA [mitochondria] + 9 FADH2 [mitochondria] + 10 H+ [mitochondria] + 10 NADH [mitochondria]
   Genes: HADHA

152. (No5) (HMR_3416No5)
   1.4468e-05 prot_P11310 [extracellular] + pmet_HMR_3416 [mitochondria] => 11 acetyl-CoA [mitochondria] + 9 FADH2 [mitochondria] + 10 H+ [mitochondria] + 10 NADH [mitochondria]
   Genes: ACADM

153. (No6) (HMR_3416No6)
   4.9017e-08 prot_P30084 [extracellular] + pmet_HMR_3416 [mitochondria] => 11 acetyl-CoA [mitochondria] + 9 FADH2 [mitochondria] + 10 H+ [mitochondria] + 10 NADH [mitochondria]
   Genes: ECHS1

154. (No7) (HMR_3416No7)
   1.8769e-05 prot_P55084 [extracellular] + pmet_HMR_3416 [mitochondria] => 11 acetyl-CoA [mitochondria] + 9 FADH2 [mitochondria] + 10 H+ [mitochondria] + 10 NADH [mitochondria]
   Genes: HADHB

155. (No8) (HMR_3416No8)
   1.5288e-06 prot_Q16836 [extracellular] + pmet_HMR_3416 [mitochondria] => 11 acetyl-CoA [mitochondria] + 9 FADH2 [mitochondria] + 10 H+ [mitochondria] + 10 NADH [mitochondria]
   Genes: HADH

156. (No9) (HMR_3416No9)
   1.8769e-05 prot_P42765 [extracellular] + pmet_HMR_3416 [mitochondria] => 11 acetyl-CoA [mitochondria] + 9 FADH2 [mitochondria] + 10 H+ [mitochondria] + 10 NADH [mitochondria]
   Genes: ACAA2